One subsystem of SRR9220405.asm1 (Gibbons-Lab/2021_microbiome_course_data), a genome-scale metabolic model of an organism or community that the file does not name: 23 reactions and 27 genes.
The model file names no subsystems; reactions are grouped by the subsystem or pathway that their identifiers have in BiGG, VMH, KEGG or MetaCyc, so a group may be only a fragment of its pathway.

- 4-Aminobutanoate [periplasm] + ATP [cytosol] + H2O [cytosol] => 4-Aminobutanoate [cytosol] + ADP [cytosol] + H+ [cytosol] + Phosphate [cytosol]. GABA transport via ABC system  periplasm, encoded by k141_181_56 and k141_18_132 and k141_20_2.
- L-alanine-L-glutamate [periplasm] + ATP [cytosol] + H2O [cytosol] => L-alanine-L-glutamate [cytosol] + ADP [cytosol] + H+ [cytosol] + Phosphate [cytosol]. L Alaninylglutamate  LalaLglu  transport via ABC system  periplasm, encoded by k141_36_24 and k141_36_25 and k141_36_26 and k141_36_27 and k141_36_28.
- L alaninylhistidine [periplasm] + ATP [cytosol] + H2O [cytosol] => ADP [cytosol] + L alaninylhistidine [cytosol] + H+ [cytosol] + Phosphate [cytosol]. L Alaninylhistidine  Ala His  transport via ABC system  periplasm, encoded by k141_36_24 and k141_36_25 and k141_36_26 and k141_36_27 and k141_36_28.
- L alaninylleucine [periplasm] + ATP [cytosol] + H2O [cytosol] => ADP [cytosol] + L alaninylleucine [cytosol] + H+ [cytosol] + Phosphate [cytosol]. L Alaninylleucine  Ala Leu  transport via ABC system  periplasm, encoded by k141_36_24 and k141_36_25 and k141_36_26 and k141_36_27 and k141_36_28.
- L alaninylthreonine [periplasm] + ATP [cytosol] + H2O [cytosol] => ADP [cytosol] + L alaninylthreonine [cytosol] + H+ [cytosol] + Phosphate [cytosol]. L Alaninylthreonine  Ala thr  transport via ABC system  periplasm, encoded by k141_36_24 and k141_36_25 and k141_36_26 and k141_36_27 and k141_36_28.
- L alaninyltryptophan [periplasm] + ATP [cytosol] + H2O [cytosol] => ADP [cytosol] + L alaninyltryptophan [cytosol] + H+ [cytosol] + Phosphate [cytosol]. L Alaninyltryptophan  Ala Trp  transport via ABC system  periplasm, encoded by k141_36_24 and k141_36_25 and k141_36_26 and k141_36_27 and k141_36_28.
- ATP [cytosol] + L-Carnosine [periplasm] + H2O [cytosol] => ADP [cytosol] + L-Carnosine [cytosol] + H+ [cytosol] + Phosphate [cytosol]. Carnosine transport via ABC system  periplasm, encoded by k141_36_24 and k141_36_25 and k141_36_26 and k141_36_27 and k141_36_28.
- ATP [cytosol] + H2O [cytosol] + D-Ornithine [periplasm] => ADP [cytosol] + H+ [cytosol] + D-Ornithine [cytosol] + Phosphate [cytosol]. D Ornithine transport via ABC system  periplasm, encoded by k141_14_75 and k141_14_76 and k141_14_77 and k141_181_64.
- ATP [cytosol] + H2O [cytosol] + D Valine [periplasm] => ADP [cytosol] + H+ [cytosol] + Phosphate [cytosol] + D Valine [cytosol]. D valine transport via ABC system  periplasm, encoded by k141_78_100 and k141_78_94 and k141_78_97 and k141_78_98 and k141_78_99.
- ATP [cytosol] + L glycinylglutamine [periplasm] + H2O [cytosol] => ADP [cytosol] + L glycinylglutamine [cytosol] + H+ [cytosol] + Phosphate [cytosol]. L Glycinylglutamine  Gly Gln  transport via ABC system  periplasm, encoded by k141_36_24 and k141_36_25 and k141_36_26 and k141_36_27 and k141_36_28.
- ATP [cytosol] + L glycinylglutamate [periplasm] + H2O [cytosol] => ADP [cytosol] + L glycinylglutamate [cytosol] + H+ [cytosol] + Phosphate [cytosol]. L Glycinylglutamate  Gly Glu  transport via ABC system  periplasm, encoded by k141_36_24 and k141_36_25 and k141_36_26 and k141_36_27 and k141_36_28.
- ATP [cytosol] + Glycylglycine [periplasm] + H2O [cytosol] => ADP [cytosol] + Glycylglycine [cytosol] + H+ [cytosol] + Phosphate [cytosol]. L Glycinilglycine  Gly Gly  transport via ABC system  periplasm, encoded by k141_36_24 and k141_36_25 and k141_36_26 and k141_36_27 and k141_36_28.
- ATP [cytosol] + L Glycinylmethionine [periplasm] + H2O [cytosol] => ADP [cytosol] + L Glycinylmethionine [cytosol] + H+ [cytosol] + Phosphate [cytosol]. L Glycinylmethionine  Gly Met  transport via ABC system  periplasm, encoded by k141_36_24 and k141_36_25 and k141_36_26 and k141_36_27 and k141_36_28.
- ATP [cytosol] + Glycylphenylalanine [periplasm] + H2O [cytosol] => ADP [cytosol] + Glycylphenylalanine [cytosol] + H+ [cytosol] + Phosphate [cytosol]. L Glycinilphenylalanin  Gly Phe  transport via ABC system  periplasm, encoded by k141_36_24 and k141_36_25 and k141_36_26 and k141_36_27 and k141_36_28.
- ATP [cytosol] + L glycinylserine [periplasm] + H2O [cytosol] => ADP [cytosol] + L glycinylserine [cytosol] + H+ [cytosol] + Phosphate [cytosol]. L Glycinylserine  Gly Ser  transport via ABC system  periplasm, encoded by k141_36_24 and k141_36_25 and k141_36_26 and k141_36_27 and k141_36_28.
- ATP [cytosol] + H2O [cytosol] + L histidinylglycine [periplasm] => ADP [cytosol] + H+ [cytosol] + L histidinylglycine [cytosol] + Phosphate [cytosol]. L Histidinylglycine  His Gly  transport via ABC system  periplasm, encoded by k141_36_24 and k141_36_25 and k141_36_26 and k141_36_27 and k141_36_28.
- ATP [cytosol] + H2O [cytosol] + L histidinylhistidine [periplasm] => ADP [cytosol] + H+ [cytosol] + L histidinylhistidine [cytosol] + Phosphate [cytosol]. L Histidinylhistidine  His His  transport via ABC system  periplasm, encoded by k141_36_24 and k141_36_25 and k141_36_26 and k141_36_27 and k141_36_28.
- ATP [cytosol] + H2O [cytosol] + Leucylleucine [periplasm] => ADP [cytosol] + H+ [cytosol] + Leucylleucine [cytosol] + Phosphate [cytosol]. L leucylleucine  leuleu  transport via ABC system  periplasm, encoded by k141_36_24 and k141_36_25 and k141_36_26 and k141_36_27 and k141_36_28.
- ATP [cytosol] + H2O [cytosol] + Phenylacetaldehyde [periplasm] => ADP [cytosol] + H+ [cytosol] + Phenylacetaldehyde [cytosol] + Phosphate [cytosol]. Phenylacetaldehyde transport via ABC system  periplasm, encoded by k141_181_116.
- ATP [cytosol] + H2O [cytosol] + Phenethylamine [periplasm] => ADP [cytosol] + H+ [cytosol] + Phenethylamine [cytosol] + Phosphate [cytosol]. Phenyl ethylamine transport via ABC system  periplasm, encoded by k141_181_116.
- ATP [cytosol] + H2O [cytosol] + Siroheme [periplasm] => ADP [cytosol] + H+ [cytosol] + Phosphate [cytosol] + Siroheme [cytosol]. Siroheme transport via ABC system  periplasm to cytosol, encoded by k141_78_13 and k141_78_14 and k141_78_18.
- ATP [cytosol] + H2O [cytosol] + Urea [periplasm] => ADP [cytosol] + H+ [cytosol] + Phosphate [cytosol] + Urea [cytosol]. Urea transport via ABC system (periplasm), encoded by k141_78_100 and k141_78_97 and k141_78_99. Rhea 32803, 32804; MetaNetX MNXR105155.
- ATP [cytosol] + H2O [cytosol] + Pentanesulfonate [periplasm] => ADP [cytosol] + H+ [cytosol] + Pentanesulfonate [cytosol] + Phosphate [cytosol]. Pentanesulfonate transport via ABC system  periplasm, encoded by (k141_145_124 and k141_145_126 and k141_145_127) or (k141_175_124 and k141_175_125 and k141_175_126). MetaNetX MNXR105297.

Subsystem: Transport, ABC system